Model Exported from COBRA Toolbox (emilpaulitz/PCM): Aminoacyl-tRNA biosynthesis
Organism: an organism or community that the file does not name
31 reactions and 15 genes.

1. L-tyrosine:tRNA(Tyr) ligase (AMP-forming), EC 6.1.1.1
   Adenosine 5-triphosphate + L-Tyrosine + tRNA(Tyr) + 0.3495 prot_Q9M876 → Adenosine 5-monophosphate + Diphosphate, Pyrophosphate + L-Tyrosyl-tRNA(Tyr)  (chloroplast)
   Genes: At3g02660
   KEGG R02918; MetaNetX MNXR146616
   Note: Imported from aragem model, gpr from Uniprot

2. L-Cysteine:tRNA(Cys) ligase (AMP-forming) (reversible), EC 6.1.1.16
   Adenosine 5-monophosphate + Diphosphate, Pyrophosphate + L-Cysteinyl-tRNA(Cys) + 0.125027 prot_F4IPY2 → Adenosine 5-triphosphate + Cysteine + tRNA(Cys)  (chloroplast)
   Genes: At2g31170
   KEGG R03650; MetaNetX MNXR153295

3. L-alanine:tRNA(Ala) ligase (AMP-forming), EC 6.1.1.7
   Adenosine 5-triphosphate + L-Alanine + tRNA(Ala) + 24.9606 prot_Q9FFC7 → Adenosine 5-monophosphate + Diphosphate, Pyrophosphate + L-Alanyl-tRNA  (chloroplast)
   Genes: At5g22800
   KEGG R03038; MetaNetX MNXR147980
   Note: Imported from aragem model, gpr from Uniprot

4. L-glutamine:tRNA(Gln) ligase (AMP-forming) (reversible), EC 6.1.1.18
   Adenosine 5-monophosphate + Diphosphate, Pyrophosphate + Glutaminyl-tRNA + 0.447846 prot_standard → Adenosine 5-triphosphate + Glutamine + tRNA(Gln)  (chloroplast)
   KEGG R03652; MetaNetX MNXR145061

5. L-arginine:tRNA(Arg) ligase (AMP-forming), EC 6.1.1.19
   Adenosine 5-triphosphate + L-Arginine + tRNA(Arg) + 1.12332 prot_O23247 → Adenosine 5-monophosphate + Diphosphate, Pyrophosphate + L-Arginyl-tRNA(Arg)  (chloroplast)
   Genes: At4g26300
   KEGG R03646; MetaNetX MNXR153018
   Note: Imported from aragem model, gpr from Uniprot

6. L-histidine:tRNA(His) ligase (AMP-forming) (reversible), EC 6.1.1.21
   Adenosine 5-monophosphate + Diphosphate, Pyrophosphate + L-Histidyl-tRNA(His) + 0.447846 prot_standard → Adenosine 5-triphosphate + L-Histidine + tRNA(His)  (chloroplast)
   KEGG R03655; MetaNetX MNXR145211

7. L-asparagine:tRNA(Asn) ligase (AMP-forming), EC 6.1.1.22
   Adenosine 5-triphosphate + L-Asparagine + tRNA(Asn) + 4.21283 prot_O48593 → Adenosine 5-monophosphate + Diphosphate, Pyrophosphate + L-Asparaginyl-tRNA(Asn)  (chloroplast)
   Genes: At4g17300
   KEGG R03648; MetaNetX MNXR153028
   Note: Imported from aragem model, gpr from Uniprot

8. L-Isoleucine:tRNA(Ile) ligase (AMP-forming) (reversible), EC 6.1.1.5
   Adenosine 5-monophosphate + Diphosphate, Pyrophosphate + L-Isoleucyl-tRNA(Ile) + 0.328547 prot_Q8RXK8 → Adenosine 5-triphosphate + L-Isoleucine + tRNA(Ile)  (chloroplast)
   Genes: At5g49030
   KEGG R03656; MetaNetX MNXR145293

9. L-Cysteine:tRNA(Cys) ligase (AMP-forming), EC 6.1.1.16
   Adenosine 5-triphosphate + Cysteine + tRNA(Cys) + 0.125027 prot_F4IPY2 → Adenosine 5-monophosphate + Diphosphate, Pyrophosphate + L-Cysteinyl-tRNA(Cys)  (chloroplast)
   Genes: At2g31170
   KEGG R03650; MetaNetX MNXR153295

10. L-leucine:tRNA(Leu) ligase (AMP-forming) (reversible), EC 6.1.1.4
   Adenosine 5-monophosphate + Diphosphate, Pyrophosphate + L-Leucyl-tRNA + 0.447846 prot_standard → Adenosine 5-triphosphate + L-Leucine + tRNA(Leu)  (chloroplast)
   KEGG R03657; MetaNetX MNXR145430

11. L-glutamate:tRNA(Gln) ligase (AMP-forming), EC 6.1.1.24
   Adenosine 5-triphosphate + Glutamate + tRNA(Gln) + 0.447846 prot_standard → Adenosine 5-monophosphate + Diphosphate, Pyrophosphate + L-Glutamyl-tRNA(Gln)  (chloroplast)
   KEGG R03651; MetaNetX MNXR145085
   Note: Evidence and GPR from Uniprot or BRENDA

12. L-Methionine:tRNAMet ligase (AMP-forming) (reversible), EC 6.1.1.10
   Adenosine 5-monophosphate + Diphosphate, Pyrophosphate + L-Methionyl-tRNA + 3.16493 prot_Q9M2T9 → Adenosine 5-triphosphate + L-Methionine + tRNA(Met)  (chloroplast)
   Genes: At3g55400
   KEGG R03659; MetaNetX MNXR145598

13. L-glutamine:tRNA(Gln) ligase (AMP-forming), EC 6.1.1.18
   Adenosine 5-triphosphate + Glutamine + tRNA(Gln) + 0.447846 prot_standard → Adenosine 5-monophosphate + Diphosphate, Pyrophosphate + Glutaminyl-tRNA  (chloroplast)
   KEGG R03652; MetaNetX MNXR145061

14. L-phenylalanine:tRNA(Ala) ligase (AMP-forming) (reversible), EC 6.1.1.20
   Adenosine 5-monophosphate + Diphosphate, Pyrophosphate + L-Phenylalanyl-tRNA(Phe) + 0.447846 prot_standard → Adenosine 5-triphosphate + tRNA(Phe) + Phenylalanine  (chloroplast)
   KEGG R03660; MetaNetX MNXR145999

15. glycine:tRNA(Gly) ligase (AMP-forming), EC 6.1.1.14
   Adenosine 5-triphosphate + Glycine + tRNA(Gly) + 2.09247 prot_Q8L785 → Adenosine 5-monophosphate + Diphosphate, Pyrophosphate + Glycyl-tRNA(Gly)  (chloroplast)
   Genes: At3g48110
   KEGG R03654; MetaNetX MNXR145097
   Note: Imported from aragem model, gpr from Uniprot

16. L-threonine:tRNA(Thr) ligase (AMP-forming) (reversible), EC 6.1.1.3
   Adenosine 5-monophosphate + Diphosphate, Pyrophosphate + L-Threonyl-tRNA(Thr) + 0.447846 prot_standard → Adenosine 5-triphosphate + L-Threonine + tRNA(Thr)  (chloroplast)
   KEGG R03663; MetaNetX MNXR146546

17. L-histidine:tRNA(His) ligase (AMP-forming), EC 6.1.1.21
   Adenosine 5-triphosphate + L-Histidine + tRNA(His) + 0.447846 prot_standard → Adenosine 5-monophosphate + Diphosphate, Pyrophosphate + L-Histidyl-tRNA(His)  (chloroplast)
   KEGG R03655; MetaNetX MNXR145211

18. L-Tryptophan -tRNA(Trp) ligase (AMP-forming) (reversible), EC 6.1.1.2
   Adenosine 5-monophosphate + Diphosphate, Pyrophosphate + L-Tryptophanyl-tRNA(Trp) + 0.513605 prot_Q8RXE9 → Adenosine 5-triphosphate + L-Tryptophan + tRNA(Trp)  (chloroplast)
   Genes: At2g25840
   KEGG R03664; MetaNetX MNXR146602

19. L-Isoleucine:tRNA(Ile) ligase (AMP-forming), EC 6.1.1.5
   Adenosine 5-triphosphate + L-Isoleucine + tRNA(Ile) + 1.89827 prot_Q8RXK8 → Adenosine 5-monophosphate + Diphosphate, Pyrophosphate + L-Isoleucyl-tRNA(Ile)  (chloroplast)
   Genes: At5g49030
   KEGG R03656; MetaNetX MNXR145293

20. L-Valine:tRNAVal ligase (AMP-forming) (reversible), EC 6.1.1.9
   Adenosine 5-monophosphate + Diphosphate, Pyrophosphate + L-Valyl-tRNA(Val) + 0.602554 prot_F4KE63 → Adenosine 5-triphosphate + L-Valine + tRNA(Val)  (chloroplast)
   Genes: At5g16715
   KEGG R03665; MetaNetX MNXR146737

21. L-leucine:tRNA(Leu) ligase (AMP-forming), EC 6.1.1.4
   Adenosine 5-triphosphate + L-Leucine + tRNA(Leu) + 0.447846 prot_standard → Adenosine 5-monophosphate + Diphosphate, Pyrophosphate + L-Leucyl-tRNA  (chloroplast)
   KEGG R03657; MetaNetX MNXR145430

22. L-lysine:tRNALys ligase (AMP-forming), EC 6.1.1.6
   Adenosine 5-triphosphate + tRNA(Lys) + Lysine + 0.0849522 prot_Q9LJE2 → Adenosine 5-monophosphate + Diphosphate, Pyrophosphate + L-Lysyl-tRNA  (chloroplast)
   Genes: At3g13490
   KEGG R03658; MetaNetX MNXR145483
   Note: Imported from aragem model, gpr from Uniprot

23. L-Methionine:tRNAMet ligase (AMP-forming), EC 6.1.1.10
   Adenosine 5-triphosphate + L-Methionine + tRNA(Met) + 0.769711 prot_Q9M2T9 → Adenosine 5-monophosphate + Diphosphate, Pyrophosphate + L-Methionyl-tRNA  (chloroplast)
   Genes: At3g55400
   KEGG R03659; MetaNetX MNXR145598

24. L-phenylalanine:tRNA(Ala) ligase (AMP-forming), EC 6.1.1.20
   Adenosine 5-triphosphate + tRNA(Phe) + Phenylalanine + 0.447846 prot_standard → Adenosine 5-monophosphate + Diphosphate, Pyrophosphate + L-Phenylalanyl-tRNA(Phe)  (chloroplast)
   KEGG R03660; MetaNetX MNXR145999

25. L-proline:tRNA(Pro) ligase (AMP-forming), EC 6.1.1.15
   Adenosine 5-triphosphate + L-Proline + tRNA(Pro) + 0.0803532 prot_Q9FYR6 → Adenosine 5-monophosphate + Diphosphate, Pyrophosphate + L-Prolyl-tRNA(Pro)  (chloroplast)
   Genes: At5g52520
   KEGG R03661; MetaNetX MNXR146135
   Note: Imported from aragem model, gpr from Uniprot

26. L-serine:tRNA(Ser) ligase (AMP-forming), EC 6.1.1.11
   Adenosine 5-triphosphate + tRNA(Ser) + Serine + 2.30886 prot_Q8RWT8 → Adenosine 5-monophosphate + Diphosphate, Pyrophosphate + L-Seryl-tRNA(Ser)  (chloroplast)
   Genes: At1g11870
   KEGG R03662; MetaNetX MNXR146417
   Note: Imported from aragem model, gpr from Uniprot

27. L-threonine:tRNA(Thr) ligase (AMP-forming), EC 6.1.1.3
   Adenosine 5-triphosphate + L-Threonine + tRNA(Thr) + 0.447846 prot_standard → Adenosine 5-monophosphate + Diphosphate, Pyrophosphate + L-Threonyl-tRNA(Thr)  (chloroplast)
   KEGG R03663; MetaNetX MNXR146546

28. L-Tryptophan -tRNA(Trp) ligase (AMP-forming), EC 6.1.1.2
   Adenosine 5-triphosphate + L-Tryptophan + tRNA(Trp) + 0.513605 prot_Q8RXE9 → Adenosine 5-monophosphate + Diphosphate, Pyrophosphate + L-Tryptophanyl-tRNA(Trp)  (chloroplast)
   Genes: At2g25840
   KEGG R03664; MetaNetX MNXR146602

29. L-Valine:tRNAVal ligase (AMP-forming), EC 6.1.1.9
   Adenosine 5-triphosphate + L-Valine + tRNA(Val) + 2.21081 prot_F4KE63 → Adenosine 5-monophosphate + Diphosphate, Pyrophosphate + L-Valyl-tRNA(Val)  (chloroplast)
   Genes: At5g16715
   KEGG R03665; MetaNetX MNXR146737

30. Glu-tRNA(Gln):L-glutamine amido-ligase (ADP-forming), EC 6.3.5.7
   H2O, water + Adenosine 5-triphosphate + Glutamine + L-Glutamyl-tRNA(Gln) + 1.34607 prot_Q9LI77 → Adenosine 5-diphosphate + Orthophosphate + Glutamate + H+, proton + Glutaminyl-tRNA  (chloroplast)
   Genes: At3g25660
   KEGG R03905; MetaNetX MNXR145056
   Note: Evidence and GPR from Uniprot or BRENDA

31. L-aspartate:tRNA(Asp) ligase (AMP-forming), EC 6.1.1.12, 6.1.1.23
   Adenosine 5-triphosphate + Aspartate + tRNA(Asp) + 1.14995 prot_F4JJT9 → Adenosine 5-monophosphate + Diphosphate, Pyrophosphate + L-Aspartyl-tRNA(Asp)  (chloroplast)
   Genes: At4g33760
   KEGG R05577; MetaNetX MNXR153040
   Note: Imported from aragem model, gpr from Uniprot